# De Novo Triacylglycerol Biosynthesis TG(10:0/a-17:0/13:0) (SMP0031981, PW032880)

Organism: Homo sapiens
Category: Metabolite Pathway / Metabolic

## Description
A triglyceride (TG, triacylglycerol, TAG, or triacylglyceride) is an ester derived from glycerol and three fatty acids. Triglycerides are the main constituents of body fat in humans and other animals, as well as vegetable fat. They are also present in the blood to enable the bidirectional transference of adipose fat and blood glucose from the liver, and are a major component of human skin oils. (Wikipedia) De novo biosynthesis of triglycerides is also known as the phosphatidic acid pathway, and it is mainly associated with the liver and adipose tissue. All membrane-localized enzymes are coloured dark green in the image. First, dihydroxyacetone phosphate (or glycerone phosphate) from glycolysis is used by the cytosolic enzyme glycerol-3-phosphate dehydrogenase [NAD(+)] to synthesize sn-glycerol 3-phosphate. Second, the mitochondrial outer membrane enzyme glycerol-3-phosphate acyltransferase esterifies an acyl-group to the sn-1 position of sn-glycerol 3-phosphate to form 1-acyl-sn-glycerol 3-phosphate (lysophosphatidic acid or LPA). The next three steps are localized to the endoplasmic reticulum membrane. The enzyme 1-acyl-sn-glycerol-3-phosphate acyltransferase converts LPA into phosphatidic acid (1,2-diacyl-sn-glycerol 3-phosphate) by esterifying an acyl-group to the sn-2 position of the glycerol backbone. Next, magnesium-dependent phosphatidate phosphatase catalyzes the conversion of phosphatidic acid into diacylglycerol. Last, the enzyme diacylglycerol O-acyltransferase synthesizes triacylglycerol from diacylglycerol and a fatty acyl-CoA.

## Reactions and transport
1. NADH + Dihydroxyacetone phosphate + Hydrogen Ion => NAD + Glycerol 3-phosphate; catalyst: Glycerol-3-phosphate dehydrogenase [NAD(+)], cytoplasmic (GPD1)
2. Decanoyl-CoA + Glycerol 3-phosphate => Coenzyme A + LPA(10:0/0:0); catalyst: Glycerol-3-phosphate acyltransferase 1, mitochondrial (GPAM)
3. Anteisoheptadecanoyl-CoA + LPA(10:0/0:0) => Coenzyme A + PA(10:0/a-17:0); catalyst: 1-acyl-sn-glycerol-3-phosphate acyltransferase alpha (AGPAT1)
4. PA(10:0/a-17:0) + Water => DG(10:0/a-17:0/0:0) + Phosphate; catalyst: Phosphatidate phosphatase LPIN1 (LPIN1)
5. Tridecanoyl-CoA + DG(10:0/a-17:0/0:0) => Coenzyme A + TG(10:0/a-17:0/13:0); catalyst: Diacylglycerol O-acyltransferase 1 (DGAT1)

## Linked pathways
Glycolysis via Dihydroxyacetone phosphate

## Proteins
Glycerol-3-phosphate acyltransferase 1, mitochondrial (GPAM, Q9HCL2); Glycerol-3-phosphate dehydrogenase [NAD(+)], cytoplasmic (GPD1, P21695); 1-acyl-sn-glycerol-3-phosphate acyltransferase alpha (AGPAT1, Q99943); Diacylglycerol O-acyltransferase 1 (DGAT1, O75907); Phosphatidate phosphatase LPIN1 (LPIN1, Q14693)

## Metabolites
Anteisoheptadecanoyl-CoA; Coenzyme A; DG(10:0/a-17:0/0:0); Decanoyl-CoA; Dihydroxyacetone phosphate; Glycerol 3-phosphate; Hydrogen Ion; LPA(10:0/0:0); NAD; NADH; PA(10:0/a-17:0); Phosphate; TG(10:0/a-17:0/13:0); Tridecanoyl-CoA; Water

## References
PMID 18238778, PMID 21873652, PMID 16214399, PMID 8944226, PMID 24549054, PMID 7772607, PMID 14702039, PMID 17974005